# Metabolic pathways - Petrimonas sp. IBARAKI (part 6 of 6)
KEGG pathway pet01100
Organism: Petrimonas sp. IBARAKI (Prokaryotes > Bacteria > Bacteroidota > Petrimonas)
Projected from a reference pathway through KEGG orthologs, so not all of it need apply to this organism.
Only part of this genome's gene assignments is listed here.

Further reactions
Tetrahydrobiopterin <=> 7,8-Dihydrobiopterin. Tetrahydrobiopterin + NADP+ <=> 7,8-Dihydrobiopterin + NADPH + H+ (R11765, EC 1.5.1.3). Catalysed by dihydrofolate reductase: PEIBARAKI_5806.
Naringenin 7-O-beta-D-glucoside <=> Naringin. Naringin + H2O <=> Naringenin 7-O-beta-D-glucoside + beta-L-Rhamnose (R13064, EC 3.2.1.40). Catalysed by alpha-L-rhamnosidase: PEIBARAKI_6107, PEIBARAKI_6115, PEIBARAKI_6116, PEIBARAKI_6117, PEIBARAKI_6118, PEIBARAKI_6121, PEIBARAKI_6127, PEIBARAKI_6129, PEIBARAKI_6130, PEIBARAKI_6925.
Naringenin <=> Naringenin 7-O-beta-D-glucoside. Naringenin 7-O-beta-D-glucoside + H2O <=> Naringenin + beta-D-Glucose (R13081, EC 3.2.1.21). Catalysed by beta-glucosidase: PEIBARAKI_4106, PEIBARAKI_4214, PEIBARAKI_6759.
N-Acetylneuraminate <=> N-Acetyl-D-mannosamine. N-Acetylneuraminate <=> N-Acetyl-D-mannosamine + Pyruvate (R01811, EC 4.1.3.3). Catalysed by N-acetylneuraminate lyase: PEIBARAKI_5999, PEIBARAKI_6558.
(S)-4-Hydroxymandelonitrile <=> Dhurrin. Dhurrin + H2O <=> (S)-4-Hydroxymandelonitrile + beta-D-Glucose (R10035, EC 3.2.1.21). Catalysed by beta-glucosidase: PEIBARAKI_4106, PEIBARAKI_4214, PEIBARAKI_6759.
N-Acylsphingosine <=> Glucosylceramide. Glucosylceramide + H2O <=> D-Glucose + N-Acylsphingosine (R01498, EC 3.2.1.45). Catalysed by glucosylceramidase: PEIBARAKI_6879.
Galactosylceramide <=> GM4. Galactosylceramide + N-Acetylneuraminate <=> GM4 + H2O (R04018, EC 3.2.1.18). Catalysed by sialidase-1: PEIBARAKI_5993, PEIBARAKI_5995, PEIBARAKI_5996, PEIBARAKI_6300, PEIBARAKI_6550, PEIBARAKI_6598.
L-Ribulose 5-phosphate <=> L-Ribulose. ATP + L-Ribulose <=> ADP + L-Ribulose 5-phosphate (R02439, EC 2.7.1.16). Catalysed by L-ribulokinase: PEIBARAKI_4046.
Propanoate <=> Propanoyl-CoA. ATP + Propanoate + CoA <=> ADP + Orthophosphate + Propanoyl-CoA (R00920, EC 6.2.1.13). Catalysed by acetate---CoA ligase (ADP-forming): PEIBARAKI_5798.
Propanoate <=> Propanoyl-CoA. ATP + Propanoate + CoA <=> AMP + Diphosphate + Propanoyl-CoA (R00925, EC 6.2.1.1). Catalysed by acetyl-CoA synthetase: PEIBARAKI_6185, PEIBARAKI_6566.
Propanoate <=> Propanoyl phosphate. ATP + Propanoate <=> ADP + Propanoyl phosphate (R01353, EC 2.7.2.1). Catalysed by acetate kinase: PEIBARAKI_6670.
D-Tagatose 6-phosphate <=> D-Tagatose 1,6-bisphosphate. D-Tagatose 6-phosphate + ATP <=> D-Tagatose 1,6-bisphosphate + ADP (R03236, EC 2.7.1.11). Catalysed by 6-phosphofructokinase 1: PEIBARAKI_4876; ATP-dependent phosphofructokinase / diphosphate-dependent phosphofructokinase: PEIBARAKI_6700.
D-Tagatose 6-phosphate <=> D-Tagatose 1,6-bisphosphate. CTP + D-Tagatose 6-phosphate <=> CDP + D-Tagatose 1,6-bisphosphate (R03237, EC 2.7.1.11). Catalysed by 6-phosphofructokinase 1: PEIBARAKI_4876.
D-Tagatose 6-phosphate <=> D-Tagatose 1,6-bisphosphate. UTP + D-Tagatose 6-phosphate <=> UDP + D-Tagatose 1,6-bisphosphate (R03238, EC 2.7.1.11). Catalysed by 6-phosphofructokinase 1: PEIBARAKI_4876.
D-Tagatose 6-phosphate <=> D-Tagatose 1,6-bisphosphate. ITP + D-Tagatose 6-phosphate <=> IDP + D-Tagatose 1,6-bisphosphate (R03239, EC 2.7.1.11). Catalysed by 6-phosphofructokinase 1: PEIBARAKI_4876.
myo-Inositol 4-phosphate <=> myo-Inositol. myo-Inositol 4-phosphate + H2O <=> myo-Inositol + Orthophosphate (R01186, EC 3.1.3.25). Catalysed by myo-inositol-1(or 4)-monophosphatase: PEIBARAKI_6182.
Agmatine <=> N-Carbamoylputrescine. Agmatine + H2O <=> N-Carbamoylputrescine + Ammonia (R01416, EC 3.5.3.12). Catalysed by agmatine deiminase: PEIBARAKI_4951.
N-Carbamoylputrescine <=> Putrescine. N-Carbamoylputrescine + H2O <=> Putrescine + CO2 + Ammonia (R01152, EC 3.5.1.53). Catalysed by N-carbamoylputrescine amidase: PEIBARAKI_4950.
Putrescine <=> N-Acetylputrescine. Acetyl-CoA + Putrescine <=> CoA + N-Acetylputrescine (R01154, EC 2.3.1.57). Catalysed by diamine N-acetyltransferase: PEIBARAKI_6493.
Agmatine <=> N1-[(S)-3-amino-3-carboxypropyl]agmatine. N1-[(S)-3-amino-3-carboxypropyl]agmatine + NADP+ + H2O <=> Agmatine + L-Aspartate 4-semialdehyde + NADPH + H+ (R13291, EC 1.5.1.55). Catalysed by carboxyaminopropylagmatine dehydrogenase: PEIBARAKI_5777.
N1-[(S)-3-amino-3-carboxypropyl]agmatine <=> N1-(3-Aminopropyl)agmatine. N1-[(S)-3-amino-3-carboxypropyl]agmatine <=> N1-(3-Aminopropyl)agmatine + CO2 (R13284, EC 4.1.1.127). Catalysed by carboxyaminopropylagmatine decarboxylase: PEIBARAKI_5730.
Creatinine <=> Creatine. Creatinine + H2O <=> Creatine (R01884, EC 3.5.2.10). Catalysed by creatinine amidohydrolase: PEIBARAKI_4673, PEIBARAKI_5511.
L-Glutamate 5-semialdehyde <=> L-Glutamate. L-Glutamate 5-semialdehyde + NAD+ + H2O <=> L-Glutamate + NADH + H+ (R00245, EC 1.2.1.88). Catalysed by 1-pyrroline-5-carboxylate dehydrogenase: PEIBARAKI_4880.
3'-Phosphoadenylyl sulfate <=> Adenylyl sulfate. 3'-Phosphoadenylyl sulfate + H2O <=> Adenylyl sulfate + Orthophosphate (R00508, EC 3.1.3.7). Catalysed by bifunctional oligoribonuclease and PAP phosphatase NrnA: PEIBARAKI_4277.
D-Galactose <=> D-Tagatose (R13545, EC 5.3.1.4). Catalysed by L-arabinose isomerase: PEIBARAKI_6110, PEIBARAKI_6120.
Lactose <=> alpha-D-Glucose + D-Galactose. Lactose + H2O <=> alpha-D-Glucose + D-Galactose (R01678, EC 3.2.1.23). Catalysed by beta-galactosidase: PEIBARAKI_4055, PEIBARAKI_4189, PEIBARAKI_4192, PEIBARAKI_6824, PEIBARAKI_6959.
sn-Glycerol 3-phosphate <=> Glycerone phosphate. sn-Glycerol 3-phosphate + NAD+ <=> Glycerone phosphate + NADH + H+ (R00842, EC 1.1.1.94). Catalysed by glycerol-3-phosphate dehydrogenase (NAD(P)+): PEIBARAKI_6543.
sn-Glycerol 3-phosphate <=> Glycerone phosphate. sn-Glycerol 3-phosphate + NADP+ <=> Glycerone phosphate + NADPH + H+ (R00844, EC 1.1.1.94). Catalysed by glycerol-3-phosphate dehydrogenase (NAD(P)+): PEIBARAKI_6543.
1-Organyl-2-lyso-sn-glycero-3-phosphocholine <=> 1-Radyl-2-acyl-sn-glycero-3-phosphocholine. 1-Radyl-2-acyl-sn-glycero-3-phosphocholine + H2O <=> 1-Organyl-2-lyso-sn-glycero-3-phosphocholine + Carboxylate (R07387, EC 3.1.1.4). Catalysed by phospholipase A1/A2: PEIBARAKI_4387.
1,2-Diacyl-sn-glycerol <=> Phosphatidate. ATP + 1,2-Diacyl-sn-glycerol <=> ADP + Phosphatidate (R02240, EC 2.7.1.107). Catalysed by diacylglycerol kinase (ATP): PEIBARAKI_5753.
N-Acetyl-D-glucosamine 6-phosphate <=> D-Glucosamine 6-phosphate. N-Acetyl-D-glucosamine 6-phosphate + H2O <=> D-Glucosamine 6-phosphate + Acetate (R02059, EC 3.5.1.25). Catalysed by N-acetylglucosamine-6-phosphate deacetylase: PEIBARAKI_4957, PEIBARAKI_6310.
N-Acetyl-D-glucosamine 6-phosphate <=> N-Acetylmuramic acid 6-phosphate. (R)-Lactate + N-Acetyl-D-glucosamine 6-phosphate <=> N-Acetylmuramic acid 6-phosphate + H2O (R08555, EC 4.2.1.126). Catalysed by N-acetylmuramic acid 6-phosphate etherase: PEIBARAKI_4998, PEIBARAKI_5816.
Phytic acid <=> D-myo-Inositol 1,2,4,5,6-pentakisphosphate. Phytic acid + H2O <=> D-myo-Inositol 1,2,4,5,6-pentakisphosphate + Orthophosphate (R03371, EC 3.1.3.8). Catalysed by 3-phytase: PEIBARAKI_4011.
Globotriaosylceramide <=> Globoside. H2O + Globoside <=> N-Acetyl-D-galactosamine + Globotriaosylceramide (R05963, EC 3.2.1.52). Catalysed by hexosaminidase: PEIBARAKI_4306, PEIBARAKI_5431.
GM3 <=> GM2. GM2 + H2O <=> GM3 + N-Acetyl-D-galactosamine (R06004, EC 3.2.1.52). Catalysed by hexosaminidase: PEIBARAKI_4306, PEIBARAKI_5431.
D-Glucose 6-phosphate <=> D-Glucose. ATP + D-Glucose <=> ADP + D-Glucose 6-phosphate (R00299, EC 2.7.1.2). Catalysed by glucokinase: PEIBARAKI_4842, PEIBARAKI_5474, PEIBARAKI_5791.
D-Glucose 6-phosphate <=> D-Fructose 6-phosphate (R00771, EC 5.3.1.9). Catalysed by glucose-6-phosphate isomerase: PEIBARAKI_6544.
Lactosylceramide <=> Glucosylceramide. Lactosylceramide + H2O <=> Glucosylceramide + D-Galactose (R03355, EC 3.2.1.23). Catalysed by beta-galactosidase: PEIBARAKI_4055, PEIBARAKI_4189, PEIBARAKI_4192, PEIBARAKI_6824, PEIBARAKI_6959.
Lactosylceramide sulfate <=> Gangliotriaosylceramide-II3 sulfate. Gangliotriaosylceramide-II3 sulfate + H2O <=> Lactosylceramide sulfate + N-Acetyl-D-galactosamine (R12963, EC 3.2.1.52). Catalysed by hexosaminidase: PEIBARAKI_4306, PEIBARAKI_5431.
Glutathione <=> Cys-Gly. Glutathione + H2O <=> Cys-Gly + L-Glutamate (R00494, EC 3.4.19.13). Catalysed by gamma-glutamyltranspeptidase / glutathione hydrolase: PEIBARAKI_6341.
Glutathione <=> (5-L-Glutamyl)-L-amino acid. Glutathione + L-Amino acid <=> Cys-Gly + (5-L-Glutamyl)-L-amino acid (R01262, EC 2.3.2.2). Catalysed by gamma-glutamyltranspeptidase / glutathione hydrolase: PEIBARAKI_6341.
R-S-Glutathione <=> R-S-Cysteinylglycine. R-S-Glutathione + H2O <=> R-S-Cysteinylglycine + L-Glutamate (R03916, EC 2.3.2.2). Catalysed by gamma-glutamyltranspeptidase / glutathione hydrolase: PEIBARAKI_6341.
Glutathione disulfide <=> Glutathione. Hydrogen peroxide + 2 Glutathione <=> Glutathione disulfide + 2 H2O (R00274, EC 1.11.1.9). Catalysed by glutathione peroxidase: PEIBARAKI_5673.
L-Fucose <=> L-Fuculose (R03163, EC 5.3.1.25, 5.3.1.3). Catalysed by L-fucose/D-arabinose isomerase: PEIBARAKI_4033, PEIBARAKI_4378.
L-Fuculose 1-phosphate <=> Glycerone phosphate. L-Fuculose 1-phosphate <=> Glycerone phosphate + (S)-Lactaldehyde (R02262, EC 4.1.2.17). Catalysed by L-fuculose-phosphate aldolase: PEIBARAKI_5055.
Nitroalkane <=> Nitrite. Ethylnitronate + Oxygen + Reduced FMN <=> Acetaldehyde + Nitrite + FMN + H2O (R00025, EC 1.13.12.16). Catalysed by nitronate monooxygenase: PEIBARAKI_6377.
L-Asparagine <=> L-Aspartate. ATP + L-Aspartate + Ammonia <=> AMP + Diphosphate + L-Asparagine (R00483, EC 6.3.1.1). Catalysed by aspartate--ammonia ligase: PEIBARAKI_5667.
L-Asparagine <=> L-Aspartate. L-Asparagine + H2O <=> L-Aspartate + Ammonia (R00485, EC 3.5.1.1). Catalysed by L-asparaginase: PEIBARAKI_4567.
L-Asparagine <=> L-Aspartate. ATP + L-Aspartate + L-Glutamine + H2O <=> AMP + Diphosphate + L-Asparagine + L-Glutamate (R00578, EC 6.3.5.4). Catalysed by asparagine synthase (glutamine-hydrolysing): PEIBARAKI_6254.
ITP <=> IMP. ITP + H2O <=> IMP + Diphosphate (R00720, EC 3.6.1.66). Catalysed by XTP/dITP diphosphohydrolase: PEIBARAKI_6903.
ITP <=> IDP. ATP + IDP <=> ADP + ITP (R00722, EC 2.7.4.6). Catalysed by nucleoside-diphosphate kinase: PEIBARAKI_4499.
Dolichyl phosphate D-mannose <=> GDP-mannose + Dolichyl phosphate. GDP-mannose + Dolichyl phosphate <=> GDP + Dolichyl phosphate D-mannose (R01009, EC 2.4.1.83). Catalysed by dolichol-phosphate mannosyltransferase: PEIBARAKI_5295.
D-Ribose <=> D-Ribose 5-phosphate. ATP + D-Ribose <=> ADP + D-Ribose 5-phosphate (R01051, EC 2.7.1.15). Catalysed by ribokinase: PEIBARAKI_4696.
Butanoylphosphate <=> Butanoyl-CoA. Butanoyl-CoA + Orthophosphate <=> CoA + Butanoylphosphate (R01174, EC 2.3.1.19). Catalysed by phosphate butyryltransferase: PEIBARAKI_4104.
O-Acetyl-L-homoserine <=> L-Homocysteine. O-Acetyl-L-homoserine + Hydrogen sulfide <=> L-Homocysteine + Acetate (R01287, EC 2.5.1.49). Catalysed by O-acetylhomoserine (thiol)-lyase: PEIBARAKI_4517, PEIBARAKI_5387.
Acyl-[acyl-carrier protein] <=> trans-2,3-Dehydroacyl-[acyl-carrier protein]. Acyl-[acyl-carrier protein] + NADP+ <=> trans-2,3-Dehydroacyl-[acyl-carrier protein] + NADPH + H+ (R01404, EC 1.3.1.10). Catalysed by enoyl-[acyl-carrier protein] reductase I: PEIBARAKI_6978.
2-Dehydro-3-deoxy-D-xylonate <=> Pyruvate. 2-Dehydro-3-deoxy-D-xylonate <=> Pyruvate + Glycolaldehyde (R01782, EC 4.1.2.28). Catalysed by 2-dehydro-3-deoxy-D-pentonate aldolase: PEIBARAKI_6813.
D-Xylose <=> D-Xylulose (R01432, EC 5.3.1.5). Catalysed by xylose isomerase: PEIBARAKI_4108.
Cob(I)alamin <=> Cobamide coenzyme. ATP + Cob(I)alamin <=> Triphosphate + Cobamide coenzyme (R01492, EC 2.5.1.17). Catalysed by cob(I)alamin adenosyltransferase: PEIBARAKI_6857; cob(I)alamin adenosyltransferase: PEIBARAKI_5412.
Deoxycytidine <=> dCMP. dCMP + H2O <=> Deoxycytidine + Orthophosphate (R01664, EC 3.1.3.5). Catalysed by 5'-nucleotidase: PEIBARAKI_5743; 5'/3'-nucleotidase: PEIBARAKI_6698.
Butanoylphosphate <=> Butanoic acid. ATP + Butanoic acid <=> ADP + Butanoylphosphate (R01688, EC 2.7.2.7). Catalysed by butyrate kinase: PEIBARAKI_4103.
Butanoic acid <=> Butanoyl-CoA. Butanoyl-CoA + Acetate <=> Butanoic acid + Acetyl-CoA (R01179, EC 2.8.3.8). Catalysed by acetate CoA/acetoacetate CoA-transferase alpha subunit: PEIBARAKI_4153; acetate CoA/acetoacetate CoA-transferase beta subunit: PEIBARAKI_4144.
Pyridoxal <=> Pyridoxamine. Pyridoxamine + H2O + Oxygen <=> Pyridoxal + Ammonia + Hydrogen peroxide (R01710, EC 1.4.3.5). Catalysed by pyridoxamine 5'-phosphate oxidase: PEIBARAKI_4852.
Pyridoxal <=> Pyridoxine. Pyridoxine + Oxygen <=> Pyridoxal + Hydrogen peroxide (R01711, EC 1.4.3.5). Catalysed by pyridoxamine 5'-phosphate oxidase: PEIBARAKI_4852.
(R)-S-Lactoylglutathione <=> (R)-Lactate. (R)-S-Lactoylglutathione + H2O <=> Glutathione + (R)-Lactate (R01736, EC 3.1.2.6). Catalysed by hydroxyacylglutathione hydrolase: PEIBARAKI_5532.
O-Acetyl-L-homoserine <=> L-Homoserine. Acetyl-CoA + L-Homoserine <=> CoA + O-Acetyl-L-homoserine (R01776, EC 2.3.1.31). Catalysed by homoserine O-succinyltransferase/O-acetyltransferase: PEIBARAKI_5781.
O-Acetyl-L-homoserine <=> L-Homocysteine. O-Acetyl-L-homoserine + Thiosulfate + Thioredoxin + H+ <=> L-Homocysteine + Sulfite + Thioredoxin disulfide + Acetate (R02026). Catalysed by O-acetylhomoserine (thiol)-lyase: PEIBARAKI_4517, PEIBARAKI_5387.
D-Mannitol 1-phosphate <=> D-Fructose 6-phosphate. D-Mannitol 1-phosphate + NAD+ <=> D-Fructose 6-phosphate + NADH + H+ (R00758, EC 1.1.1.17). Catalysed by mannitol-1-phosphate 5-dehydrogenase: PEIBARAKI_4173, PEIBARAKI_4915.
Arachidonate <=> Phosphatidylcholine. Phosphatidylcholine + H2O <=> 1-Acyl-sn-glycero-3-phosphocholine + Arachidonate (R01317, EC 3.1.1.4). Catalysed by phospholipase A1/A2: PEIBARAKI_4387.
Nicotinamide-beta-riboside <=> Nicotinamide. Nicotinamide-beta-riboside + Orthophosphate <=> Nicotinamide + alpha-D-Ribose 1-phosphate (R02294, EC 2.4.2.1). Catalysed by purine-nucleoside phosphorylase: PEIBARAKI_4856.
Nicotinamide-beta-riboside <=> Nicotinamide D-ribonucleotide. Nicotinamide D-ribonucleotide + H2O <=> Nicotinamide-beta-riboside + Orthophosphate (R02323, EC 3.1.3.5). Catalysed by 5'-nucleotidase: PEIBARAKI_5743; 5'/3'-nucleotidase: PEIBARAKI_6698.
Nicotinamide D-ribonucleotide <=> NAD+. ATP + Nicotinamide D-ribonucleotide <=> Diphosphate + NAD+ (R00137, EC 2.7.7.18). Catalysed by nicotinate-nucleotide adenylyltransferase: PEIBARAKI_5728.
L-Rhamnose <=> L-Rhamnulose (R02437, EC 5.3.1.14). Catalysed by L-rhamnose isomerase: PEIBARAKI_5047.
L-Rhamnulose <=> L-Rhamnulose 1-phosphate. ATP + L-Rhamnulose <=> ADP + L-Rhamnulose 1-phosphate (R03014, EC 2.7.1.5). Catalysed by rhamnulokinase: PEIBARAKI_5048.
Deoxycytidine <=> Deoxyuridine. Deoxycytidine + H2O <=> Deoxyuridine + Ammonia (R02485, EC 3.5.4.5). Catalysed by cytidine deaminase: PEIBARAKI_5157.
Deoxyuridine <=> dUMP. ATP + Deoxyuridine <=> ADP + dUMP (R02099, EC 2.7.1.21). Catalysed by thymidine kinase: PEIBARAKI_6413.
Deoxyuridine <=> dUMP. dUMP + H2O <=> Deoxyuridine + Orthophosphate (R02102, EC 3.1.3.5). Catalysed by 5'-nucleotidase: PEIBARAKI_5743; 5'/3'-nucleotidase: PEIBARAKI_6698.
Deoxyuridine <=> Uracil. Deoxyuridine + Orthophosphate <=> Uracil + 2-Deoxy-D-ribose 1-phosphate (R02484, EC 2.4.2.3, 2.4.2.1). Catalysed by uridine phosphorylase: PEIBARAKI_6744; purine-nucleoside phosphorylase: PEIBARAKI_4856.
(R)-S-Lactoylglutathione <=> Methylglyoxal. (R)-S-Lactoylglutathione <=> Glutathione + Methylglyoxal (R02530, EC 4.4.1.5). Catalysed by lactoylglutathione lyase: PEIBARAKI_6975.
beta-D-Fructose 6-phosphate <=> alpha-D-Glucose 6-phosphate. alpha-D-Glucose 6-phosphate <=> beta-D-Fructose 6-phosphate (R02740, EC 5.3.1.9). Catalysed by glucose-6-phosphate isomerase: PEIBARAKI_6544.
2-Deoxy-D-ribose 5-phosphate <=> D-Glyceraldehyde 3-phosphate. 2-Deoxy-D-ribose 5-phosphate <=> D-Glyceraldehyde 3-phosphate + Acetaldehyde (R01066, EC 4.1.2.4). Catalysed by deoxyribose-phosphate aldolase: PEIBARAKI_4056.
2-Deoxy-D-ribose 5-phosphate <=> Deoxyribose. 2-Deoxy-D-ribose 5-phosphate + ADP <=> Deoxyribose + ATP (R02750, EC 2.7.1.15). Catalysed by ribokinase: PEIBARAKI_4696.
3-Oxoacyl-[acyl-carrier protein] <=> (3R)-3-Hydroxyacyl-[acyl-carrier protein]. (3R)-3-Hydroxyacyl-[acyl-carrier protein] + NADP+ <=> 3-Oxoacyl-[acyl-carrier protein] + NADPH + H+ (R02767, EC 1.1.1.100). Catalysed by 3-oxoacyl-[acyl-carrier protein] reductase: PEIBARAKI_5716, PEIBARAKI_6204.
(3R)-3-Hydroxyacyl-[acyl-carrier protein] <=> trans-2,3-Dehydroacyl-[acyl-carrier protein]. (3R)-3-Hydroxyacyl-[acyl-carrier protein] <=> trans-2,3-Dehydroacyl-[acyl-carrier protein] + H2O (R10208, EC 4.2.1.59). Catalysed by UDP-3-O-[3-hydroxymyristoyl] N-acetylglucosamine deacetylase / 3-hydroxyacyl-[acyl-carrier-protein] dehydratase: PEIBARAKI_4953.
UDP-N-acetylmuramoyl-L-alanine <=> UDP-N-acetylmuramoyl-L-alanyl-D-glutamate. ATP + UDP-N-acetylmuramoyl-L-alanine + D-Glutamate <=> ADP + Orthophosphate + UDP-N-acetylmuramoyl-L-alanyl-D-glutamate (R02783, EC 6.3.2.9). Catalysed by UDP-N-acetylmuramoylalanine--D-glutamate ligase: PEIBARAKI_4665.
UDP-N-acetylmuramoyl-L-alanyl-gamma-D-glutamyl-L-lysine <=> UDPMurNAc(oyl-L-Ala-D-gamma-Glu-L-Lys-D-Ala-D-Ala). ATP + UDP-N-acetylmuramoyl-L-alanyl-gamma-D-glutamyl-L-lysine + D-Alanyl-D-alanine <=> ADP + Orthophosphate + UDPMurNAc(oyl-L-Ala-D-gamma-Glu-L-Lys-D-Ala-D-Ala) (R04573, EC 6.3.2.10). Catalysed by Alr-MurF fusion protein: PEIBARAKI_4613; UDP-N-acetylmuramoyl-tripeptide--D-alanyl-D-alanine ligase: PEIBARAKI_6476.
UDPMurNAc(oyl-L-Ala-D-gamma-Glu-L-Lys-D-Ala-D-Ala) <=> MurAc(oyl-L-Ala-D-gamma-Glu-L-Lys-D-Ala-D-Ala)-diphospho-undecaprenol. UDPMurNAc(oyl-L-Ala-D-gamma-Glu-L-Lys-D-Ala-D-Ala) + di-trans,poly-cis-Undecaprenyl phosphate <=> UMP + MurAc(oyl-L-Ala-D-gamma-Glu-L-Lys-D-Ala-D-Ala)-diphospho-undecaprenol (R05629, EC 2.7.8.13). Catalysed by phospho-N-acetylmuramoyl-pentapeptide-transferase: PEIBARAKI_4664.
MurAc(oyl-L-Ala-D-gamma-Glu-L-Lys-D-Ala-D-Ala)-diphospho-undecaprenol <=> Undecaprenyl-diphospho-N-acetylmuramoyl-(N-acetylglucosamine)-L-alanyl-gamma-D-glutamyl-L-lysyl-D-alanyl-D-alanine. MurAc(oyl-L-Ala-D-gamma-Glu-L-Lys-D-Ala-D-Ala)-diphospho-undecaprenol + UDP-N-acetyl-alpha-D-glucosamine <=> Undecaprenyl-diphospho-N-acetylmuramoyl-(N-acetylglucosamine)-L-alanyl-gamma-D-glutamyl-L-lysyl-D-alanyl-D-alanine + UDP (R05662, EC 2.4.1.227). Catalysed by UDP-N-acetylglucosamine--N-acetylmuramyl-(pentapeptide) pyrophosphoryl-undecaprenol N-acetylglucosamine transferase: PEIBARAKI_4667.
XTP <=> Xanthosine 5'-phosphate. XTP + H2O <=> Xanthosine 5'-phosphate + Diphosphate (R02720, EC 3.6.1.66). Catalysed by XTP/dITP diphosphohydrolase: PEIBARAKI_6903.
Pantetheine <=> Pantetheine 4'-phosphate. ATP + Pantetheine <=> ADP + Pantetheine 4'-phosphate (R02971, EC 2.7.1.33). Catalysed by type I pantothenate kinase: PEIBARAKI_4420.
UDP-N-acetylmuramoyl-L-alanine <=> UDP-N-acetylmuramate. ATP + UDP-N-acetylmuramate + L-Alanine <=> ADP + Orthophosphate + UDP-N-acetylmuramoyl-L-alanine (R03193, EC 6.3.2.8). Catalysed by UDP-N-acetylmuramate--alanine ligase: PEIBARAKI_4668.
3'-AMP <=> Adenosine. 3'-AMP + H2O <=> Adenosine + Orthophosphate (R01562, EC 3.1.3.6). Catalysed by 5'/3'-nucleotidase: PEIBARAKI_6698.
3'-UMP <=> Uridine. 3'-UMP + H2O <=> Uridine + Orthophosphate (R01877, EC 3.1.3.6). Catalysed by 5'/3'-nucleotidase: PEIBARAKI_6698.
Carbamate <=> Carbamoyl phosphate. ATP + Carbamate <=> ADP + Carbamoyl phosphate (R01395, EC 6.3.5.5). Catalysed by carbamoyl-phosphate synthase large subunit: PEIBARAKI_4826, PEIBARAKI_5609.
D-Allose 6-phosphate <=> D-Allulose 6-phosphate (R09030, EC 5.3.1.6). Catalysed by ribose 5-phosphate isomerase B: PEIBARAKI_5612.
L-Selenocysteine <=> L-Alanine + Hydrogen selenide. L-Selenocysteine + Reduced acceptor <=> Hydrogen selenide + L-Alanine + Acceptor (R03599, EC 4.4.1.16). Catalysed by cysteine desulfurase / selenocysteine lyase: PEIBARAKI_4207.
Linoleate <=> Phosphatidylcholine. Phosphatidylcholine + H2O <=> 1-Acyl-sn-glycero-3-phosphocholine + Linoleate (R07064, EC 3.1.1.4). Catalysed by phospholipase A1/A2: PEIBARAKI_4387.
Glutaminyl-tRNA <=> L-Glutamine. ATP + L-Glutamine + tRNA(Gln) <=> AMP + Diphosphate + Glutaminyl-tRNA (R03652, EC 6.1.1.18). Catalysed by glutaminyl-tRNA synthetase: PEIBARAKI_6047.
Phylloquinone <=> Phylloquinol. Phylloquinone + NADH + H+ <=> Phylloquinol + NAD+ (R03816, EC 1.6.5.2). Catalysed by NAD(P)H dehydrogenase (quinone): PEIBARAKI_5813.
3'-CMP <=> Cytidine. 3'-CMP + H2O <=> Cytidine + Orthophosphate (R02370, EC 3.1.3.6). Catalysed by 5'/3'-nucleotidase: PEIBARAKI_6698.
Globoside <=> alpha-D-Galactosyl-(1->4)-beta-D-galactosyl-(1->4)-beta-D-glucosyl-(1<->1)-ceramide. alpha-D-Galactosyl-(1->4)-beta-D-galactosyl-(1->4)-beta-D-glucosyl-(1<->1)-ceramide + N-Acetyl-D-galactosamine <=> Globoside + H2O (R04184, EC 3.2.1.52). Catalysed by hexosaminidase: PEIBARAKI_4306, PEIBARAKI_5431.
N-Acetyl-D-galactosaminyl-(N-acetylneuraminyl)-D-galactosyl-D-glucosylceramide <=> GM3. N-Acetyl-D-galactosaminyl-(N-acetylneuraminyl)-D-galactosyl-D-glucosylceramide + H2O <=> GM3 + N-Acetyl-D-galactosamine (R04586, EC 3.2.1.52). Catalysed by hexosaminidase: PEIBARAKI_4306, PEIBARAKI_5431.
GM3 <=> Lactosylceramide. Lactosylceramide + N-Acetylneuraminate <=> GM3 + H2O (R03491, EC 3.2.1.18). Catalysed by sialidase-1: PEIBARAKI_5993, PEIBARAKI_5995, PEIBARAKI_5996, PEIBARAKI_6300, PEIBARAKI_6550, PEIBARAKI_6598.
L-Selenocystathionine <=> Selenohomocysteine. L-Selenocystathionine + H2O <=> Selenohomocysteine + Ammonia + Pyruvate (R04941, EC 4.4.1.13). Catalysed by cysteine-S-conjugate beta-lyase: PEIBARAKI_6132.
Selenohomocysteine <=> L-Selenomethionine. Selenohomocysteine + 5-Methyltetrahydropteroyltri-L-glutamate <=> L-Selenomethionine + Tetrahydropteroyltri-L-glutamate (R09365, EC 2.1.1.13). Catalysed by 5-methyltetrahydrofolate--homocysteine methyltransferase: PEIBARAKI_5068.
L-Selenomethionine <=> Methaneselenol. L-Selenomethionine + H2O <=> Methaneselenol + Ammonia + 2-Oxobutanoate (R04770, EC 4.4.1.11). Catalysed by methionine-gamma-lyase: PEIBARAKI_6524.
L-Selenomethionine <=> Selenomethionyl-tRNA(Met). ATP + L-Selenomethionine + tRNA(Met) <=> AMP + Diphosphate + Selenomethionyl-tRNA(Met) (R04773, EC 6.1.1.10). Catalysed by methionyl-tRNA synthetase: PEIBARAKI_6205.
GA2 <=> Lactosylceramide. GA2 + H2O <=> Lactosylceramide + N-Acetyl-D-galactosamine (R03492, EC 3.2.1.52). Catalysed by hexosaminidase: PEIBARAKI_4306, PEIBARAKI_5431.
Guanosine 3'-phosphate <=> Guanosine. Guanosine 3'-phosphate + H2O <=> Guanosine + Orthophosphate (R02148, EC 3.1.3.6). Catalysed by 5'/3'-nucleotidase: PEIBARAKI_6698.
4-Chlorocatechol <=> 5-Chloro-2-hydroxymuconic semialdehyde. 4-Chlorocatechol + Oxygen <=> 5-Chloro-2-hydroxymuconic semialdehyde (R05406, EC 1.13.11.2). Catalysed by catechol 2,3-dioxygenase: PEIBARAKI_4628.
L-Allothreonine <=> Glycine. L-Allothreonine <=> Glycine + Acetaldehyde (R06171, EC 4.1.2.48). Catalysed by threonine aldolase: PEIBARAKI_5775.
1-(1-Alkenyl)-sn-glycero-3-phosphoethanolamine <=> O-1-Alk-1-enyl-2-acyl-sn-glycero-3-phosphoethanolamine. O-1-Alk-1-enyl-2-acyl-sn-glycero-3-phosphoethanolamine + H2O <=> 1-(1-Alkenyl)-sn-glycero-3-phosphoethanolamine + Carboxylate (R07379, EC 3.1.1.4). Catalysed by phospholipase A1/A2: PEIBARAKI_4387.
(R)-Lipoate <=> Lipoyl-AMP. ATP + (R)-Lipoate <=> Diphosphate + Lipoyl-AMP (R07770, EC 6.3.1.20). Catalysed by lipoate---protein ligase: PEIBARAKI_5056, PEIBARAKI_6170.
1D-chiro-Inositol <=> 1-Keto-D-chiro-inositol. 1D-chiro-Inositol + NAD+ <=> 1-Keto-D-chiro-inositol + NADH + H+ (R09951, EC 1.1.1.369). Catalysed by myo-inositol 2-dehydrogenase / D-chiro-inositol 1-dehydrogenase: PEIBARAKI_4687.
Linamarin <=> Acetone cyanohydrin. Linamarin + H2O <=> Acetone cyanohydrin + beta-D-Glucose (R10040, EC 3.2.1.21). Catalysed by beta-glucosidase: PEIBARAKI_4106, PEIBARAKI_4214, PEIBARAKI_6759.
L-Allothreonine <=> L-2-Amino-3-oxobutanoic acid. L-Allothreonine + NADP+ <=> L-2-Amino-3-oxobutanoic acid + NADPH + H+ (R10851, EC 1.1.1.381). Catalysed by 3-hydroxy acid dehydrogenase / malonic semialdehyde reductase: PEIBARAKI_5399.
(S)-2-Aminobutanoate <=> 2-Oxobutanoate. (S)-2-Aminobutanoate + 2-Oxoglutarate <=> 2-Oxobutanoate + L-Glutamate (R10991, EC 2.6.1.42). Catalysed by branched-chain amino acid aminotransferase: PEIBARAKI_6987.
(R)-Lipoate <=> Enzyme N6-(lipoyl)lysine. ATP + (R)-Lipoate + [Lipoyl-carrier protein]-L-lysine <=> Protein N6-(lipoyl)lysine + AMP + Diphosphate (R11143, EC 6.3.1.20). Catalysed by lipoate---protein ligase: PEIBARAKI_5056, PEIBARAKI_6170.
H. pylori KDO2-lipid IVA <=> Stearoyl-KDO2-lipid IVA. Octadecanoyl-[acyl-carrier protein] + H. pylori KDO2-lipid IVA <=> Stearoyl-KDO2-lipid IVA + Acyl-carrier protein (R12193, EC 2.3.1.-). Catalysed by Kdo2-lipid IVA lauroyltransferase/acyltransferase: PEIBARAKI_6057.
(R)-Lipoate <=> Lipoylprotein. ATP + (R)-Lipoate + Glycine cleavage system H <=> Lipoylprotein + AMP + Diphosphate (R12433, EC 6.3.1.20). Catalysed by lipoate---protein ligase: PEIBARAKI_5056, PEIBARAKI_6170.
Dihydrolipoate <=> Dihydrolipoyl-AMP. ATP + Dihydrolipoate <=> Dihydrolipoyl-AMP + Diphosphate (R12434). Catalysed by lipoate---protein ligase: PEIBARAKI_5056, PEIBARAKI_6170.
Daidzin <=> Daidzein. Daidzin + H2O <=> Daidzein + beta-D-Glucose (R13051, EC 3.2.1.21). Catalysed by beta-glucosidase: PEIBARAKI_4106, PEIBARAKI_4214, PEIBARAKI_6759.
Acyl-[acyl-carrier protein] + Malonyl-[acyl-carrier protein] <=> 3-Oxoacyl-[acyl-carrier protein] + CO2 + Acyl-carrier protein (R02768, EC 2.3.1.179). Catalysed by 3-oxoacyl-[acyl-carrier-protein] synthase II: PEIBARAKI_6702.

Other genes on the map
PEIBARAKI_4814: ATP synthase subunit b (Precursor) [K02109]
PEIBARAKI_4812: ATP synthase subunit A [K02111; EC 7.1.2.2, 7.2.2.1]
PEIBARAKI_4819: ATP synthase subunit B [K02112; EC 7.1.2.2, 7.2.2.1]
PEIBARAKI_5575: V-type ATPase, subunit A [K02117; EC 7.1.2.2, 7.2.2.1]
PEIBARAKI_5576: ATP synthase archaeal, B subunit [K02118]
PEIBARAKI_5573: Hypothetical protein [K02121]
PEIBARAKI_4377: Hypothetical protein [K02431; EC 5.1.3.29]
PEIBARAKI_4958: glucosamine-6-phosphate isomerase [K02564; EC 3.5.99.6]
PEIBARAKI_5182: glucosamine-6-phosphate deaminase [K02564; EC 3.5.99.6]
PEIBARAKI_5260: glucosamine-6-phosphate isomerase [K02564; EC 3.5.99.6]
PEIBARAKI_5748: Glucosamine/galactosamine-6-phosphate isomerase [K02564; EC 3.5.99.6]
PEIBARAKI_6276: Glucosamine-6-phosphate deaminase [K02564; EC 3.5.99.6]
PEIBARAKI_6311: Hypothetical protein [K02564; EC 3.5.99.6]
PEIBARAKI_4662: Hypothetical protein [K03587; EC 3.4.16.4]
PEIBARAKI_5508: monofunctional biosynthetic peptidoglycantransglycosylase [K03814; EC 2.4.99.28]
PEIBARAKI_6216: NADH dehydrogenase [K03885; EC 1.6.5.9]
PEIBARAKI_6502: Hypothetical protein [K05366; EC 2.4.99.28, 3.4.16.4]
PEIBARAKI_4067: Penicillin-binding protein 1C [K05367; EC 2.4.99.28]
PEIBARAKI_5502: Penicillin-binding protein 2 [K05515; EC 3.4.16.4]
PEIBARAKI_5092: D-alanyl-D-alanine carboxypeptidase/D-alanyl-D-alanine-endopeptidase [K07259; EC 3.4.16.4, 3.4.21.-]

Modules complete in this genome
Lysine biosynthesis, DAP dehydrogenase pathway, aspartate => lysine (M00526)
Lysine biosynthesis, DAP aminotransferase pathway, aspartate => lysine (M00527)
Valine/isoleucine biosynthesis, pyruvate => valine / 2-oxobutanoate => isoleucine (M00019)
Cysteine biosynthesis, serine => cysteine (M00021)
Tryptophan biosynthesis, chorismate => tryptophan (M00023)
Tetrahydrofolate biosynthesis, GTP => THF (M00126)
Histidine biosynthesis, PRPP => histidine (M00026)
Adenine ribonucleotide biosynthesis, IMP => ADP,ATP (M00049)
Guanine ribonucleotide biosynthesis, IMP => GDP,GTP (M00050)
Pyrimidine ribonucleotide biosynthesis, UMP => UDP/UTP,CDP/CTP (M00052)
beta-Oxidation, acyl-CoA synthesis (M00086)
C1-unit interconversion, prokaryotes (M00140)
Histidine degradation, histidine => N-formiminoglutamate => glutamate (M00045)
Citrate cycle, first carbon oxidation, oxaloacetate => 2-oxoglutarate (M00010)
Citrate cycle, second carbon oxidation, 2-oxoglutarate => oxaloacetate (M00011)
Glycolysis, core module involving three-carbon compounds (M00002)
Pentose phosphate pathway (Pentose phosphate cycle) (M00004)
PRPP biosynthesis, ribose-5P => PRPP (M00005)
Pentose phosphate pathway, oxidative phase, glucose-6P => ribulose-5P (M00006)
Glycolysis (Embden-Meyerhof pathway), glucose => pyruvate (M00001)
NAD biosynthesis, aspartate => quinolinate => NAD (M00115)
Pentose phosphate pathway, non-oxidative phase, fructose-6P => ribose-5P (M00007)
Citrate cycle (TCA cycle, Krebs cycle) (M00009)
Proline biosynthesis, glutamate => proline (M00015)
Cobalamin biosynthesis, cobyrinate a,c-diamide => cobalamin (M00122)
Isoleucine biosynthesis, pyruvate => 2-oxobutanoate (M00535)
Glycine cleavage system (M00621)
F-type ATPase, prokaryotes and chloroplasts (M00157)
Phosphate acetyltransferase-acetate kinase pathway, acetyl-CoA => acetate (M00579)
Leucine biosynthesis, 2-oxoisovalerate => 2-oxoisocaproate (M00432)
Fatty acid biosynthesis, elongation (M00083)
Pyruvate oxidation, pyruvate => acetyl-CoA (M00307)
Phosphatidylethanolamine (PE) biosynthesis, PA => PS => PE (M00093)
CAM (Crassulacean acid metabolism), light (M00169)
dTDP-L-Rha biosynthesis, Glc-1P => dTDP-L-Rha (M00793)
Lipoic acid biosynthesis, plants and bacteria, octanoyl-ACP => dihydrolipoyl-E2/H (M00881)
Proline degradation, proline => glutamate (M00970)
Proline metabolism (M00972)
GDP-L-Fuc biosynthesis, GDP-Man => GDP-L-Fuc (M01016)
PreQ1 biosynthesis, GTP => 7-Aminomethyl-7-deazaguanine (M00988)
UDP-GlcA/GalA biosynthesis, UDP-Glc => UDP-GlcA => UDP-GalA (M00999)
UDP-ManNAcA biosynthesis, UDP-GlcNAc => UDP-ManNAcA (M01014)
GDP-L-Fuc biosynthesis, L-Fuc => GDP-L-Fuc (M01001)
GDP-Man biosynthesis, Fru-6P => GDP-Man (M01000)

Related pathways
Glycolysis / Gluconeogenesis; Citrate cycle (TCA cycle); Pentose phosphate pathway; Pentose and glucuronate interconversions; Fructose and mannose metabolism; Galactose metabolism; Ascorbate and aldarate metabolism; Fatty acid biosynthesis; Fatty acid degradation; Ubiquinone and other terpenoid-quinone biosynthesis; Oxidative phosphorylation; Arginine biosynthesis; Purine metabolism; Pyrimidine metabolism; Alanine, aspartate and glutamate metabolism; Glycine, serine and threonine metabolism; Monobactam biosynthesis; Cysteine and methionine metabolism; Valine, leucine and isoleucine degradation; Valine, leucine and isoleucine biosynthesis; Lysine biosynthesis; Lysine degradation; Arginine and proline metabolism; Carbapenem biosynthesis; Histidine metabolism; Tyrosine metabolism; Phenylalanine metabolism; Chlorocyclohexane and chlorobenzene degradation; Benzoate degradation; Tryptophan metabolism; Phenylalanine, tyrosine and tryptophan biosynthesis; Novobiocin biosynthesis; beta-Alanine metabolism; Taurine and hypotaurine metabolism; Selenocompound metabolism; Cyanoamino acid metabolism; D-Amino acid metabolism; Glutathione metabolism; Starch and sucrose metabolism; Other glycan degradation; Amino sugar and nucleotide sugar metabolism; Streptomycin biosynthesis; Polyketide sugar unit biosynthesis; Acarbose and validamycin biosynthesis; Lipopolysaccharide biosynthesis; O-Antigen nucleotide sugar biosynthesis; Exopolysaccharide biosynthesis; Peptidoglycan biosynthesis; Teichoic acid biosynthesis; Glycerolipid metabolism; Inositol phosphate metabolism; Glycerophospholipid metabolism; Ether lipid metabolism; alpha-Linolenic acid metabolism; Sphingolipid metabolism; Pyruvate metabolism; Xylene degradation; Aminobenzoate degradation; Glyoxylate and dicarboxylate metabolism; Propanoate metabolism; Styrene degradation; Butanoate metabolism; C5-Branched dibasic acid metabolism; One carbon pool by folate; Methane metabolism; Carbon fixation by Calvin cycle; Other carbon fixation pathways; Thiamine metabolism; Riboflavin metabolism; Vitamin B6 metabolism; Nicotinate and nicotinamide metabolism; Pantothenate and CoA biosynthesis; Biotin metabolism; Lipoic acid metabolism; Folate biosynthesis; Porphyrin metabolism; Terpenoid backbone biosynthesis; Nitrogen metabolism; Sulfur metabolism; Degradation of flavonoids; Biosynthesis of various plant secondary metabolites
